One subsystem of Gut microbiome atlas model msp_0598, a genome-scale metabolic model of Prevotella sp. CAG:1092 (metagenomic species pangenome msp_0598): 14 reactions.
The model file names no subsystems; reactions are grouped by the subsystem or pathway that their identifiers have in BiGG, VMH, KEGG or MetaCyc, so a group may be only a fragment of its pathway.

reaction | equation | compartment | EC | gene rule | PMID
rxn00735 | NADH + CO2 + 2-Oxobutyrate ⇌ NAD + D-erythro-3-Methylmalate | cytosol | 1.1.1.85 | - | -
rxn02751 | H2O + Citraconate ⇌ D-erythro-3-Methylmalate | cytosol | - | - | -
L-Valine:pyruvate aminotransferase | Pyruvate + L-Valine ⇌ L-Alanine + 3-Methyl-2-oxobutanoate | cytosol | 2.6.1.66 | - | -
3-Carboxy-3-hydroxy-4-methylpentanoate 3-methyl-2-oxobutanoate-lyase | H2O + Acetyl-CoA + 3-Methyl-2-oxobutanoate → CoA + H+ + 2-Isopropylmalate | cytosol | 2.3.3.13, 4.1.3.12 | - | -
2-Isopropylmalate hydro-lyase | 2-Isopropylmalate ⇌ H2O + 2-Isopropylmaleate | cytosol | 4.2.1.33 | - | -
3-Isopropylmalate hydro-lyase | 3-Isopropylmalate ⇌ H2O + 2-Isopropylmaleate | cytosol | 4.2.1.33 | - | -
3-Isopropylmalate:NAD+ oxidoreductase | NAD + 3-Isopropylmalate ⇌ NADH + H+ + 2-isopropyl-3-oxosuccinate | cytosol | 1.1.1.85 | - | -
(R)-2,3-Dihydroxy-3-methylbutanoate:NADP+ oxidoreductase | NADPH + H+ + 2-Oxo-3-hydroxyisovalerate → NADP + 2,3-Dihydroxy-isovalerate | cytosol | 1.1.1.86 | - | -
rxn05109 | H2O + Pyruvate + Acetyl-CoA → CoA + H+ + D-Citramalate | cytosol | 2.3.3.-, 2.3.1.182 | - | -
(R)-2-Methylmalate hydro-lyase | D-Citramalate ⇌ H2O + Citraconate | cytosol | 4.2.1.35 | - | -
2-aceto-2-hydroxybutanoate synthase | Pyruvate + H+ + 2-Oxobutyrate → CO2 + 2-Aceto-2-hydroxybutanoate | cytosol | 4.1.3.18 | - | -
(S)-2-Aceto-2-hydroxybutanoate:NADP+ oxidoreductase (isomerizing) | 2-Aceto-2-hydroxybutanoate ⇌ (R)-3-Hydroxy-3-methyl-2-oxopentanoate | cytosol | 1.1.1.86, 5.4.99.3 | - | -
(R)-2,3-Dihydroxy-3-methylpentanoate:NADP+ oxidoreductase | NADPH + H+ + (R)-3-Hydroxy-3-methyl-2-oxopentanoate → NADP + 2,3-Dihydroxy-3-methylvalerate | cytosol | 1.1.1.86 | - | -
(R)-2,3-Dihydroxy-3-methylpentanoate hydro-lyase | 2,3-Dihydroxy-3-methylvalerate → H2O + 3MOP | cytosol | 4.2.1.9 | - | -

Subsystem: Valine, leucine and isoleucine biosynthesis